Transport, Outer Membrane Porin in an organism or community that the file does not name
Subsystem of SRR9275136.asm1 (Gibbons-Lab/2021_microbiome_course_data), a genome-scale metabolic model of an organism or community that the file does not name. It holds 67 reactions and 2 genes.
The model file names no subsystems; reactions are grouped by the subsystem or pathway that their identifiers have in BiGG, VMH, KEGG or MetaCyc, so a group may be only a fragment of its pathway.

reaction | equation | compartment | EC | gene rule | PMID
(R)-Propane-1,2-diol transport via diffusion (extracellular to periplasm) | (R)-Propane-1,2-diol [extracellular space] <=> (R)-Propane-1,2-diol [periplasm] | several | - | - | -
5-Dehydro-D-gluconate transport via diffusion (extracellular to periplasm) | 5-Dehydro-D-gluconate [extracellular space] <=> 5-Dehydro-D-gluconate [periplasm] | several | - | - | -
4-aminobutyrate transport via diffusion (extracellular to periplasm) | 4-Aminobutanoate [extracellular space] <=> 4-Aminobutanoate [periplasm] | several | - | - | -
N-Acetyl-D-glucosamine transport via diffusion (extracellular to periplasm) | N-Acetyl-D-glucosamine [extracellular space] <=> N-Acetyl-D-glucosamine [periplasm] | several | - | - | -
Adenine transport via diffusion (extracellular to periplasm) | Adenine [extracellular space] <=> Adenine [periplasm] | several | - | - | -
D-alanyl-D-alanine (DalaDala) transport via diffusion (extracellular to periplasm) | D-Alanyl-D-alanine [extracellular space] <=> D-Alanyl-D-alanine [periplasm] | several | - | - | -
L-alanine transport via diffusion (extracellular to periplasm) | L-Alanine [extracellular space] <=> L-Alanine [periplasm] | several | - | - | -
GlcNAc-anhMurNAc transport via diffusion (extracellular to periplasm) | N-Acetyl-D-glucosamine(anhydrous)N-Acetylmuramic acid [extracellular space] <=> N-Acetyl-D-glucosamine(anhydrous)N-Acetylmuramic acid [periplasm] | several | - | - | -
L-arginine transport via diffusion (extracellular to periplasm) | L-Arginine [extracellular space] <=> L-Arginine [periplasm] | several | - | - | -
Beta-alanine transport via diffusion (extracellular to periplasm) | Beta-Alanine [extracellular space] <=> Beta-Alanine [periplasm] | several | - | - | -
Calcium (Ca+2) transport via diffusion (extracellular to periplasm) | Calcium [extracellular space] <=> Calcium [periplasm] | several | 3.6.3.8 | - | -
Cadmium (Cd+2) transport via diffusion (extracellular to periplasm) | Cadmium [extracellular space] <=> Cadmium [periplasm] | several | - | - | -
Chitobiose transport via diffusion (extracellular to periplasm) | N,N'-diacetylchitobiose [extracellular space] <=> N,N'-diacetylchitobiose [periplasm] | several | - | - | -
Cellobiose transport transport via diffusion extracellular to periplasm | Cellobiose [extracellular space] <=> Cellobiose [periplasm] | several | - | - | -
Chloramphenicol transport via diffusion (extracellular to periplasm) | Chloramphenicol [extracellular space] <=> Chloramphenicol [periplasm] | several | - | - | -
CO2 transport via diffusion (extracellular to periplasm) | CO2 [extracellular space] <=> CO2 [periplasm] | several | - | none (spontaneous) | -
L-carnitine transport via diffusion (extracellular to periplasm) | L-Carnitine [extracellular space] <=> L-Carnitine [periplasm] | several | - | - | -
D-serine transport via diffusion (extracellular to periplasm) | D-Serine [extracellular space] <=> D-Serine [periplasm] | several | - | - | -
Ethanolamine transport via diffusion (extracellular) | Ethanolamine [extracellular space] <=> Ethanolamine [periplasm] | several | - | - | -
Iron (II) transport via diffusion (extracellular to periplasm) | Fe2+ [extracellular space] <=> Fe2+ [periplasm] | several | - | k141_47_389 | -
Glycero-3-phosphocholine transport via diffusion (extracellular to periplasm) | Sn-Glycero-3-phosphocholine [extracellular space] <=> Sn-Glycero-3-phosphocholine [periplasm] | several | - | - | -
Glycero-3-phosphoethanolamine transport via diffusion (extracellular to periplasm) | Sn-Glycero-3-phosphoethanolamine [extracellular space] <=> Sn-Glycero-3-phosphoethanolamine [periplasm] | several | - | - | -
Glycero-3-phospho-1-inositol transport via diffusion (extracellular to periplasm) | Sn-Glycero-3-phospho-1-inositol [extracellular space] <=> Sn-Glycero-3-phospho-1-inositol [periplasm] | several | - | - | -
D-gluconate transport via diffusion (extracellular to periplasm) | D-Gluconate [extracellular space] <=> D-Gluconate [periplasm] | several | - | - | -
L-glutamine transport via diffusion (extracellular to periplasm) | L-Glutamine [extracellular space] <=> L-Glutamine [periplasm] | several | - | - | -
Glycine betaine transport via diffusion (extracellular to periplasm) | Glycine betaine [extracellular space] <=> Glycine betaine [periplasm] | several | - | - | -
H2O transport via diffusion (extracellular to periplasm) | H2O [extracellular space] <=> H2O [periplasm] | several | - | none (spontaneous) | -
L-histidine transport via diffusion (extracellular to periplasm) | L-Histidine [extracellular space] <=> L-Histidine [periplasm] | several | - | - | -
Hexanoate transport via diffusion (extracellular to periplasm) | Hexanoate (n-C6:0) [extracellular space] <=> Hexanoate (n-C6:0) [periplasm] | several | - | - | -
L-idonate transport via diffusion (extracellular to periplasm) | L-Idonate [extracellular space] <=> L-Idonate [periplasm] | several | - | - | -
L-isoleucine transport via diffusion (extracellular to periplasm) | L-Isoleucine [extracellular space] <=> L-Isoleucine [periplasm] | several | - | - | -
L-alanyl-L-glutamate transport via diffusion (extracellular to periplasm) | L-alanine-L-glutamate [extracellular space] <=> L-alanine-L-glutamate [periplasm] | several | - | - | -
L-lysine transport via diffusion (extracellular to periplasm) | L-Lysine [extracellular space] <=> L-Lysine [periplasm] | several | - | - | -
D-mannose transport via diffusion (extracellular to periplasm) | D-Mannose [extracellular space] <=> D-Mannose [periplasm] | several | - | - | -
Methanol transport via diffusion (extracellular to periplasm) | Methanol [extracellular space] <=> Methanol [periplasm] | several | - | none (spontaneous) | -
D-methionine transport via diffusion (extracellular to periplasm) | D-Methionine [extracellular space] <=> D-Methionine [periplasm] | several | - | - | -
L-methionine transport via diffusion (extracellular to periplasm) | L-Methionine [extracellular space] <=> L-Methionine [periplasm] | several | - | - | -
Magnesium (Mg+2) transport via diffusion (extracellular to periplasm) | Magnesium [extracellular space] <=> Magnesium [periplasm] | several | - | - | -
S-methyl-L-methionine transport via diffusion (extracellular to periplasm) | S-Methyl-L-methionine [extracellular space] <=> S-Methyl-L-methionine [periplasm] | several | - | - | -
Ammonia transport via diffusion (extracellular to periplasm) | Ammonium [extracellular space] <=> Ammonium [periplasm] | several | - | none (spontaneous) | -
Nickel transport via diffusion (extracellular to periplasm) | Nickel [extracellular space] <=> Nickel [periplasm] | several | - | - | -
Nitrite transport via diffusion (extracellular to periplasm) | Nitrite [extracellular space] <=> Nitrite [periplasm] | several | - | - | -
Nitrate transport via diffusion (extracellular to periplasm) | Nitrate [extracellular space] <=> Nitrate [periplasm] | several | - | - | -
Oxygen transport via diffusion (extracellular to periplasm) | O2 [extracellular space] <=> O2 [periplasm] | several | - | none (spontaneous) | -
Ornithine transport via diffusion (extracellular to periplasm) | Ornithine [extracellular space] <=> Ornithine [periplasm] | several | - | - | -
Phenethylacetaldehyde transport via diffusion (extracellular to periplasm) | Phenylacetaldehyde [extracellular space] <=> Phenylacetaldehyde [periplasm] | several | - | - | -
Phenethylamine transport via diffusion (extracellular to periplasm) | Phenethylamine [extracellular space] <=> Phenethylamine [periplasm] | several | - | - | -
Propionate transport via diffusion | Propionate (n-C3:0) [extracellular space] <=> Propionate (n-C3:0) [periplasm] | several | - | - | -
L-proline transport via diffusion (extracellular to periplasm) | L-Proline [extracellular space] <=> L-Proline [periplasm] | several | - | - | -
Putrescine transport via diffusion (extracellular to periplasm) | Putrescine [extracellular space] <=> Putrescine [periplasm] | several | - | - | -
Raffinose transport transport via diffusion extracellular to periplasm | Raffinose [extracellular space] <=> Raffinose [periplasm] | several | - | - | -
Ribose transport via diffusion (extracellular to periplasm) | D-Ribose [extracellular space] <=> D-Ribose [periplasm] | several | - | - | -
Selenate transport via diffusion (extracellular to periplasm) | Selenate [extracellular space] <=> Selenate [periplasm] | several | - | - | -
L-serine transport via diffusion (extracellular to periplasm) | L-Serine [extracellular space] <=> L-Serine [periplasm] | several | - | - | -
Shikimate transport via diffusion (extracellular to periplasm) | Shikimate [extracellular space] <=> Shikimate [periplasm] | several | - | - | -
Selenite transport via diffusion (extracellular to periplasm) | Selenite [extracellular space] <=> Selenite [periplasm] | several | - | - | -
Sulfite transport via diffusion (extracellular to periplasm) | Sulfite [extracellular space] <=> Sulfite [periplasm] | several | - | - | -
Sulfate transport via diffusion (extracellular to periplasm) | Sulfate [extracellular space] <=> Sulfate [periplasm] | several | - | - | -
Sucrose transport transport via diffusion (extracellular to periplasm) | Sucrose [extracellular space] <=> Sucrose [periplasm] | several | - | - | -
Sucrose transport via permease | Sucrose [periplasm] => Sucrose [cytosol] | several | - | k141_36_200 | -
Tetrathionate transport via diffusion extracellular to periplasm | Tetrathionate [extracellular space] <=> Tetrathionate [periplasm] | several | - | - | -
L-threonine transport via diffusion (extracellular to periplasm) | L-Threonine [extracellular space] <=> L-Threonine [periplasm] | several | - | - | -
Trehalose transport via diffusion (extracellular to periplasm) | Trehalose [extracellular space] <=> Trehalose [periplasm] | several | - | - | -
Uric acid transport | Urate [extracellular space] <=> Urate [periplasm] | several | - | - | -
Uracil transport via diffusion (extracellular to periplasm) | Uracil [extracellular space] <=> Uracil [periplasm] | several | - | - | -
L-valine transport via diffusion (extracellular to periplasm) | L-Valine [extracellular space] <=> L-Valine [periplasm] | several | - | - | -
D-xylose transport via diffusion (extracellular to periplasm) | D-Xylose [extracellular space] <=> D-Xylose [periplasm] | several | - | - | -